FNED7-bin-9 (celawson87/reverseEcology): Peptidoglycan biosynthesis
Organism: an organism or community that the file does not name
6 reactions and 6 genes.
The model file names no subsystems; reactions are grouped by the subsystem or pathway that their identifiers have in BiGG, VMH, KEGG or MetaCyc, so a group may be only a fragment of its pathway.

- Undecaprenylphosphate + UDPMurAc(oyl-L-Ala-D-gamma-Glu-L-Lys-D-Ala-D-Ala) ⇌ UMP + MurAc(oyl-L-Ala-D-gamma-Glu-L-Lys-D-Ala-D-Ala)-diphospho- undecaprenol in the cytosol. UDPMurAcoyl L Ala D gamma Glu L Lys D Ala D Ala undecaprenyl phosphate phospho N acetylmuramoyl pentapeptide transferase (EC 2.7.8.13), encoded by FNED7-bin-9_CDS_2136.
- Undecaprenylphosphate + UDP-N-acetylmuramoyl-L-alanyl-D-glutamyl-6-carboxy-L-lysyl-D-alanyl- D-alanine ⇌ UMP + Undecaprenyl-diphospho-N-acetylmuramoyl-L-alanyl-D-glutamyl-meso-2-6-diaminopimeloyl-D-alanyl-D-alanine in the cytosol. UDP N acetylmuramoyl L alanyl gamma D glutamyl meso 2 6 diaminopimeloyl D alanyl D alanine undecaprenyl phosphate phospho N acetylmuramoyl pentapeptide transferase (EC 2.7.8.13), encoded by FNED7-bin-9_CDS_2136.
- UDP-N-acetylglucosamine + Undecaprenyl-diphospho-N-acetylmuramoyl-L-alanyl-D-glutamyl-meso-2-6-diaminopimeloyl-D-alanyl-D-alanine ⇌ UDP + Undecaprenyl-diphospho-N-acetylmuramoyl--N-acetylglucosamine-L-ala-D-glu-meso-2-6-diaminopimeloyl-D-ala-D-ala in the cytosol. UDP N acetyl D glucosamine undecaprenyl diphospho N acetylmuramoyl L alanyl gamma D glutamyl meso 2 6 diaminopimeloyl D alanyl D alanine 4 beta N acetylglucosaminlytransferase (EC 2.4.1.227), encoded by FNED7-bin-9_CDS_2139.
- UDP-N-acetylglucosamine + MurAc(oyl-L-Ala-D-gamma-Glu-L-Lys-D-Ala-D-Ala)-diphospho- undecaprenol ⇌ UDP + Undecaprenyl-diphospho-N-acetylmuramoyl-(N-acetylglucosamine)-L-alanyl-gamma-D-glutamyl-L-lysyl-D-alanyl-D-alanine in the cytosol. UDP N acetyl D glucosamine N acetyl alpha D muramyloyl L Ala gamma D Glu L Lys D Ala D Ala diphosphoundecaprenol 4 beta N acetylglucosaminlytransferase (EC 2.4.1.227), encoded by FNED7-bin-9_CDS_2139.
- ATP + NH3 + Undecaprenyl-diphospho-N-acetylmuramoyl-(N-acetylglucosamine)-L-alanyl-gamma-D-glutamyl-L-lysyl-D-alanyl-D-alanine → ADP + Phosphate + H+ + Undecaprenyl-diphospho-N-acetylmuramoyl-(N-acetylglucosamine)-L-alanyl-D-isoglutaminyl-L-lysyl-D-alanyl-D-alanine in the cytosol. Undecaprenyl diphospho N acetylmuramoyl N acetylglucosamine L alanyl gamma D glutamyl L lysyl D alanyl D alanine ammonia ligase ADP forming (EC 6.3.5.-), encoded by FNED7-bin-9_CDS_2402 or FNED7-bin-9_CDS_1468 or FNED7-bin-9_CDS_2263.
- ATP + L-Lysine + UDP-N-acetylmuramoyl-L-alanyl-D-glutamate ⇌ ADP + Phosphate + H+ + UDP-N-acetylmuramoyl-L-alanyl-D-glutamyl-L-lysine in the cytosol. UDP N acetylmuramoyl L alanyl D glutamate L lysine gamma ligase ADP forming (EC 6.3.2.7), encoded by FNED7-bin-9_CDS_2666.

Genes: FNED7-bin-9_CDS_2139, FNED7-bin-9_CDS_2136, FNED7-bin-9_CDS_2666, FNED7-bin-9_CDS_2402, FNED7-bin-9_CDS_1468, FNED7-bin-9_CDS_2263